One subsystem of AGORA2 Vibrio cholerae O1 biovar El Tor str N16961, a genome-scale metabolic model of Vibrio cholerae O1 biovar El Tor str N16961, version 2.01: 110 reactions and 12 genes.

reaction | equation | compartment | EC | gene rule | PMID
3-hydroxyacyl-CoA dehydratase (3-hydroxyisobutyryl-CoA) | 2-Methylprop-2-enoyl-CoA + H2O => (S)-3-Hydroxyisobutyryl-CoA | cytosol | 4.2.1.17 | VC2758 or VC1047 | -
2-Methylprop-2-enoyl-CoA (2-Methylbut-2-enoyl-CoA) | 2-methylcrotonoyl-CoA(4-) + H2O <=> (2S,3S)-3-hydroxy-2-methylbutanoyl-CoA(4-) | cytosol | 4.2.1.17 | VC2758 or VC1047 | -
3-hydroxyacyl-CoA dehydrogenase (2-Methylacetoacetyl-CoA) | (2S,3S)-3-hydroxy-2-methylbutanoyl-CoA(4-) + NAD+ <=> 2-methylacetoacetyl-CoA(4-) + H+ + NADH | cytosol | 1.1.1.35 | (VC1047 or VC2758) and unknown gene | -
Fatty-Acid- Coenzyme A Ligase (Tetradecanoate) | ATP + CoA + tetradecanoate (n-C14:0) => AMP + Diphosphate + Tetradecanoyl-CoA (n-C14:0CoA) | cytosol | 6.2.1.3 | VC1985 or VC2341 or VCA1110 or VC0249 or VC2484 | -
C160 Fatty Acid Activation | ATP + CoA + Hexadecanoate (n-C16:0) => AMP + Palmitoyl-CoA (n-C16:0CoA) + Diphosphate | cytosol | 6.2.1.3 | VC2341 or VC1985 or VC2484 or VC0249 or VCA1110 | -
Fatty-Acid- Coenzyme A Ligase (Hexadecenoate) | ATP + CoA + Hexadecenoate (n-C16:1) <=> AMP + Hexadecenoyl-CoA (n-C16:1CoA) + Diphosphate | cytosol | - | VC2484 or VC0249 or VCA1110 or VC2341 or VC1985 | -
C180 Fatty Acid Activation | ATP + CoA + octadecanoate (n-C18:0) => AMP + Diphosphate + Stearoyl-CoA (n-C18:0CoA) | cytosol | 6.2.1.3 | VC2484 or VC0249 or VCA1110 or VC2341 or VC1985 | -
C181 Fatty Acid Activation | ATP + CoA + octadecenoate (n-C18:1) => AMP + Octadecenoyl-CoA (n-C18:1CoA) + Diphosphate | cytosol | 6.2.1.3 | VC1985 or VC2341 or VC0249 or VCA1110 or VC2484 | -
fatty-acid--CoA ligase (ANTEISO15) | ATP + CoA + Fatty acid (Anteiso-C15:0) <=> fa4coa,Anteiso-C15:0 CoA Anteisopentadecanoyl-CoA + AMP + Diphosphate | cytosol | 6.2.1.3 | VC0249 or VCA1110 or VC2484 or VC1985 or VC2341 | -
fatty-acid--CoA ligase (ANTEISO17) | ATP + CoA + Fatty acid (Anteiso-C17:0) <=> fa12coa,Anteiso-C17:0 CoA Anteisoheptadecanoyl-CoA + AMP + Diphosphate | cytosol | 6.2.1.3 | VC2341 or VC1985 or VC2484 or VCA1110 or VC0249 | -
fatty-acid--CoA ligase (ISO14) | ATP + CoA + Fatty acid (Iso-C14:0) <=> AMP + fa1coa,Iso-C14:0 CoA Isotetradecanoyl-CoA + Diphosphate | cytosol | 6.2.1.3 | VC2341 or VC1985 or VC2484 or VCA1110 or VC0249 | -
fatty-acid--CoA ligase (ISO15) | ATP + CoA + Fatty acid (Iso-C15:0) <=> AMP + fa3coa,Iso-C15:0 CoA Isopentadecanoyl-CoA + Diphosphate | cytosol | 6.2.1.3 | VC0249 or VCA1110 or VC2484 or VC1985 or VC2341 | -
fatty-acid--CoA ligase (ISO16) | ATP + CoA + Fatty acid (iso-C16:0) <=> AMP + fa6coa,Iso-C16:0 CoA Isohexadecanoyl-CoA + Diphosphate | cytosol | 6.2.1.3 | VCA1110 or VC0249 or VC2484 or VC1985 or VC2341 | -
fatty-acid--CoA ligase (ISO17) | ATP + CoA + Fatty acid (Iso-C17:0) <=> AMP + fa11coa, Iso-C17:0 CoA Isoheptadecanoyl-CoA + Diphosphate | cytosol | 6.2.1.3 | VC1985 or VC2341 or VC0249 or VCA1110 or VC2484 | -
3-hydroxyacyl-CoA dehydrogenase (acetoacetyl-CoA) | Acetoacetyl-CoA + H+ + NADH <=> (S)-3-hydroxybutanoyl-CoA(4-) + NAD+ | cytosol | 1.1.1.35 | unknown gene and (VC1047 or VC2758) | -
3-hydroxyacyl-CoA dehydratase (3-hydroxybutanoyl-CoA) | (S)-3-hydroxybutanoyl-CoA(4-) <=> crotonoyl-CoA(4-) + H2O | cytosol | 4.2.1.17 | VC1047 or VC2758 | -
3-hydroxyacyl-CoA dehydrogenase (3-oxohexanoyl-CoA) | 3-Oxohexanoyl-CoA + H+ + NADH <=> (S)-3-Hydroxyhexanoyl-CoA + NAD+ | cytosol | 1.1.1.35 | (VC1047 or VC2758) and unknown gene | -
3-hydroxyacyl-CoA dehydrogenase (3-oxooctanoyl-CoA) | 3-Oxooctanoyl-CoA + H+ + NADH <=> (S)-3-Hydroxyoctanoyl-CoA + NAD+ | cytosol | 1.1.1.35 | (VC1047 or VC2758) and unknown gene | -
3-hydroxyacyl-CoA dehydratase (3-hydroxyoctanoyl-CoA) | (S)-3-Hydroxyoctanoyl-CoA <=> H2O + trans-Oct-2-enoyl-CoA | cytosol | 4.2.1.17 | VC2758 or VC1047 | -
acyl-CoA dehydrogenase (octanoyl-CoA), reversed | H+ + NADH + trans-Oct-2-enoyl-CoA => NAD+ + Octanoyl-CoA (n-C8:0CoA) | cytosol | 1.3.8.7, 1.3.8.8 | VC2231 or VC1740 | -
3-hydroxyacyl-CoA dehydrogenase (3-oxodecanoyl-CoA) | 3-Oxodecanoyl-CoA + H+ + NADH <=> (S)-3-Hydroxydecanoyl-CoA + NAD+ | cytosol | 1.1.1.35 | unknown gene and (VC2758 or VC1047) | -
3-hydroxyacyl-CoA dehydratase (3-hydroxydecanoyl-CoA) | (S)-3-Hydroxydecanoyl-CoA <=> trans-Dec-2-enoyl-CoA + H2O | cytosol | 4.2.1.17 | VC1047 or VC2758 | -
acyl-CoA dehydrogenase (decanoyl-CoA), reversed | trans-Dec-2-enoyl-CoA + H+ + NADH => Decanoyl-CoA (n-C10:0CoA) + NAD+ | cytosol | 1.3.8.7, 1.3.8.8 | VC2231 or VC1740 | -
3-hydroxyacyl-CoA dehydrogenase (3-oxododecanoyl-CoA) | 3-Oxododecanoyl-CoA + H+ + NADH <=> (S)-3-Hydroxydodecanoyl-CoA + NAD+ | cytosol | 1.1.1.35 | (VC2758 or VC1047) and unknown gene | -
3-hydroxyacyl-CoA dehydratase (3-hydroxydodecanoyl-CoA) | (S)-3-Hydroxydodecanoyl-CoA <=> trans-Dodec-2-enoyl-CoA + H2O | cytosol | 4.2.1.17 | VC1047 or VC2758 | -
acyl-CoA dehydrogenase (dodecanoyl-CoA), reversed | trans-Dodec-2-enoyl-CoA + H+ + NADH => Dodecanoyl-CoA (n-C12:0CoA) + NAD+ | cytosol | 1.3.8.7, 1.3.8.8 | VC1740 or VC2231 | -
3-hydroxyacyl-CoA dehydrogenase (3-oxotetradecanoyl-CoA) | 3-Oxotetradecanoyl-CoA + H+ + NADH <=> (S)-3-Hydroxytetradecanoyl-CoA + NAD+ | cytosol | 1.1.1.35 | unknown gene and (VC2758 or VC1047) | -
3-hydroxyacyl-CoA dehydratase (3-hydroxytetradecanoyl-CoA) | (S)-3-Hydroxytetradecanoyl-CoA <=> H2O + trans-Tetradec-2-enoyl-CoA | cytosol | 4.2.1.17 | VC2758 or VC1047 | -
acyl-CoA dehydrogenase (tetradecanoyl-CoA), reversed | H+ + NADH + trans-Tetradec-2-enoyl-CoA => NAD+ + Tetradecanoyl-CoA (n-C14:0CoA) | cytosol | 1.3.8.7, 1.3.8.8 | VC2231 or VC1740 | -
3-hydroxyacyl-CoA dehydrogenase (3-oxohexadecanoyl-CoA) | 3-oxopalmitoyl-CoA(4-) + H+ + NADH <=> (S)-3-Hydroxyhexadecanoyl-CoA + NAD+ | cytosol | 1.1.1.35 | (VC2758 or VC1047) and unknown gene | -
3-hydroxyacyl-CoA dehydratase (3-hydroxyhexadecanoyl-CoA) | (S)-3-Hydroxyhexadecanoyl-CoA <=> H2O + trans-Hexadec-2-enoyl-CoA | cytosol | 4.2.1.17 | VC2758 or VC1047 | -
acyl-CoA dehydrogenase (hexadecanoyl-CoA), irreversible | H+ + trans-Hexadec-2-enoyl-CoA + NADH => NAD+ + Palmitoyl-CoA (n-C16:0CoA) | cytosol | 1.3.8.7, 1.3.8.8 | VC1740 or VC2231 | -
3-hydroxyadipyl-CoA dehydrogenase (NADH) | (3S)-3-Hydroxyadipyl-CoA + NAD+ => H+ + NADH + 3-Oxoadipyl-CoA | cytosol | 1.1.1.35 | unknown gene and (VC1047 or VC2758) | -
10-methyl-3-hydroxy-dodecanoyl-ACP hydro-lyase | 10-methyl-3-hydroxy-dodecanoyl-ACP => 10-methyl-trans-dodec-2-enoyl-ACP + H2O | cytosol | 4.2.1.59 | - | -
10mtddec2eACP[c][e]:nad[c]P+ oxidoreductase (A-specific) | 10-methyl-trans-dodec-2-enoyl-ACP + H+ + NADPH => 10-methyl-dodecanoyl-ACP + NADP+ | cytosol | 1.3.1.10 | - | -
10-methyl-dodecanoyl-ACPmalonyl-[acyl-carrier-protein] C-acyltransferase (decarboxylating) | 10-methyl-dodecanoyl-ACP + H+ + Malonyl-[acyl-carrier protein] => 12-methyl-3-oxo-tetra-decanoyl-ACP + acyl carrier protein + CO2 | cytosol | 2.3.1.41 | VC2019 and VC2023 | -
12-methyl-3-oxo-tetra-decanoyl-ACPNADP+ oxidoreductase | 12-methyl-3-oxo-tetra-decanoyl-ACP + H+ + NADPH <=> 12-methyl-3-hydroxy-tetra-decanoyl-ACP + NADP+ | cytosol | 1.1.1.100 | VC2021 | -
12-methyl-3-hydroxy-tetra-decanoyl-ACP hydro-lyase | 12-methyl-3-hydroxy-tetra-decanoyl-ACP => 12-methyl-trans-tetra-dec-2-enoyl-ACP + H2O | cytosol | 4.2.1.59 | - | -
12-methyl-trans-tetra-dec-2-enoyl-ACPNAD+ oxidoreductase (A-specific) | 12-methyl-trans-tetra-dec-2-enoyl-ACP + H+ + NADH => 12-methyl-tetra-decanoyl-ACP + NAD+ | cytosol | 1.3.1.9 | - | -
12-methyl-tetra-decanoyl-ACPmalonyl-[acyl-carrier-protein] C-acyltransferase (decarboxylating) | 12-methyl-tetra-decanoyl-ACP + H+ + Malonyl-[acyl-carrier protein] => 14-methyl-3-oxo-hexa-decanoyl-ACP + acyl carrier protein + CO2 | cytosol | 2.3.1.41 | VC2023 and VC2019 | -
14-methyl-3-oxo-hexa-decanoyl-ACPNADP+ oxidoreductase | 14-methyl-3-oxo-hexa-decanoyl-ACP + H+ + NADPH <=> 14-methyl-3-hydroxy-hexa-decanoyl-ACP + NADP+ | cytosol | 1.1.1.100 | VC2021 | -
14-methyl-3-hydroxy-hexa-decanoyl-ACP hydro-lyase | 14-methyl-3-hydroxy-hexa-decanoyl-ACP => 14-methyl-trans-hexa-dec-2-enoyl-ACP + H2O | cytosol | 4.2.1.59 | - | -
14mtpalm2eACP[c][e]:nad[c]P+ oxidoreductase (A-specific) | 14-methyl-trans-hexa-dec-2-enoyl-ACP + H+ + NADPH => 14-methyl-hexa-decanoyl-ACP + NADP+ | cytosol | 1.3.1.10 | - | -
Fatty-acyl-ACP synthase (n-C14:0ACP), reversed | acyl carrier protein + CO2 + H2O + Myristoyl-ACP (n-C14:0ACP) + 2 NADP+ => Dodecanoyl-ACP (n-C12:0ACP) + 3 H+ + Malonyl-[acyl-carrier protein] + 2 NADPH | cytosol | - | - | -
3-oxoacyl-[acyl-carrier-protein] synthase (n-C14:0) | Dodecanoyl-ACP (n-C12:0ACP) + H+ + Malonyl-[acyl-carrier protein] => 3-Oxotetradecanoyl-[acyl-carrier protein] + acyl carrier protein + CO2 | cytosol | 2.3.1.41 | VC2019 and VC2023 | -
3-oxoacyl-[acyl-carrier-protein] reductase (n-C14:0) | 3-Oxotetradecanoyl-[acyl-carrier protein] + H+ + NADPH <=> (R)-3-Hydroxytetradecanoyl-[acyl-carrier protein] + NADP+ | cytosol | 1.1.1.100 | VC2021 | -
3-oxoacyl-[acyl-carrier-protein] synthase (n-C10:0) | H+ + Malonyl-[acyl-carrier protein] + Octanoyl-ACP (n-C8:0ACP) => 3-Oxodecanoyl-[acyl-carrier protein] + acyl carrier protein + CO2 | cytosol | 2.3.1.41 | VC2019 and VC2023 | -
3-oxoacyl-[acyl-carrier-protein] reductase (n-C10:0) | 3-Oxodecanoyl-[acyl-carrier protein] + H+ + NADPH <=> (R)-3-Hydroxydecanoyl-[acyl-carrier protein] + NADP+ | cytosol | 1.1.1.100 | VC2021 | -
10-methyl-undecanoyl-ACPmalonyl-[acyl-carrier-protein] C-acyltransferase (decarboxylating) | 10-methyl-undecanoyl-ACP + H+ + Malonyl-[acyl-carrier protein] => 12-methyl-3-oxo-tridecanoyl-ACP + acyl carrier protein + CO2 | cytosol | 2.3.1.41 | VC2023 and VC2019 | -
12-methyl-3-oxo-tridecanoyl-ACPNADP+ oxidoreductase | 12-methyl-3-oxo-tridecanoyl-ACP + H+ + NADPH <=> 12-methyl-3-hydroxy-tridecanoyl-ACP + NADP+ | cytosol | 1.1.1.100 | VC2021 | -
11-methyl-dodecanoyl-ACPmalonyl-[acyl-carrier-protein] C-acyltransferase (decarboxylating) | 11-methyl-dodecanoyl-ACP + H+ + Malonyl-[acyl-carrier protein] => 13-methyl-3-oxo-tetra-decanoyl-ACP + acyl carrier protein + CO2 | cytosol | 2.3.1.41 | VC2019 and VC2023 | -
13-methyl-3-oxo-tetra-decanoyl-ACPNADP+ oxidoreductase | 13-methyl-3-oxo-tetra-decanoyl-ACP + H+ + NADPH <=> 13-methyl-3-hydroxy-tetra-decanoyl-ACP + NADP+ | cytosol | 1.1.1.100 | VC2021 | -
13-methyl-3-hydroxy-tetra-decanoyl-ACP hydro-lyase | 13-methyl-3-hydroxy-tetra-decanoyl-ACP => 13-methyl-trans-tetra-dec-2-enoyl-ACP + H2O | cytosol | 4.2.1.59 | - | -
13-methyl-trans-tetra-dec-2-enoyl-ACPNAD+ oxidoreductase (A-specific) | 13-methyl-trans-tetra-dec-2-enoyl-ACP + H+ + NADH => 13-methyl-tetra-decanoyl-ACP + NAD+ | cytosol | 1.3.1.9 | - | -
13-methyl-tetra-decanoyl-ACPmalonyl-[acyl-carrier-protein] C-acyltransferase (decarboxylating) | 13-methyl-tetra-decanoyl-ACP + H+ + Malonyl-[acyl-carrier protein] => 15-methyl-3-oxo-hexa-decanoyl-ACP + acyl carrier protein + CO2 | cytosol | 2.3.1.41 | VC2023 and VC2019 | -
15-methyl-3-oxo-hexa-decanoyl-ACPNADP+ oxidoreductase | 15-methyl-3-oxo-hexa-decanoyl-ACP + H+ + NADPH <=> 15-methyl-3-hydroxy-hexa-decanoyl-ACP + NADP+ | cytosol | 1.1.1.100 | VC2021 | -
15-methyl-3-hydroxy-hexa-decanoyl-ACP hydro-lyase | 15-methyl-3-hydroxy-hexa-decanoyl-ACP => 15-methyl-trans-hexa-dec-2-enoyl-ACP + H2O | cytosol | 4.2.1.59 | - | -
15mtpalm2eACP[c][e]:nad[c]P+ oxidoreductase (A-specific) | 15-methyl-trans-hexa-dec-2-enoyl-ACP + H+ + NADPH => 15-methyl-hexa-decanoyl-ACP + NADP+ | cytosol | 1.3.1.10 | - | -
3-oxoacyl-[acyl-carrier-protein] synthase (n-C12:0) | Decanoyl-ACP (n-C10:0ACP) + H+ + Malonyl-[acyl-carrier protein] => 3-Oxododecanoyl-[acyl-carrier protein] + acyl carrier protein + CO2 | cytosol | 2.3.1.41 | VC2023 and VC2019 | -
3-oxoacyl-[acyl-carrier-protein] reductase (n-C12:0) | 3-Oxododecanoyl-[acyl-carrier protein] + H+ + NADPH <=> (R)-3-Hydroxydodecanoyl-[acyl-carrier protein] + NADP+ | cytosol | 1.1.1.100 | VC2021 | -
12-methyl-tridecanoyl-ACPmalonyl-[acyl-carrier-protein] C-acyltransferase (decarboxylating) | 12-methyl-tridecanoyl-ACP + H+ + Malonyl-[acyl-carrier protein] => 14-methyl-3-oxo-pentadecanoyl-ACP + acyl carrier protein + CO2 | cytosol | 2.3.1.41 | VC2019 and VC2023 | -
14-methyl-3-oxo-pentadecanoyl-ACPNADP+ oxidoreductase | 14-methyl-3-oxo-pentadecanoyl-ACP + H+ + NADPH <=> 14-methyl-3-hydroxy-pentadecanoyl-ACP + NADP+ | cytosol | 1.1.1.100 | VC2021 | -
3-oxoacyl-[acyl-carrier-protein] synthase (n-C16:0) | H+ + Malonyl-[acyl-carrier protein] + Myristoyl-ACP (n-C14:0ACP) => 3-Oxohexadecanoyl-[acyl-carrier protein] + acyl carrier protein + CO2 | cytosol | 2.3.1.41 | VC2019 and VC2023 | -
3-oxoacyl-[acyl-carrier-protein] reductase (n-C16:0) | 3-Oxohexadecanoyl-[acyl-carrier protein] + H+ + NADPH <=> R-3-hydroxypalmitoyl-[acyl-carrier protein] + NADP+ | cytosol | 1.1.1.100 | VC2021 | -
3-oxoacyl-[acyl-carrier-protein] synthase (n-C18:0) | H+ + Malonyl-[acyl-carrier protein] + Palmitoyl-ACP (n-C16:0ACP) => 3-Oxooctadecanoyl-[acyl-carrier protein] + acyl carrier protein + CO2 | cytosol | 2.3.1.41 | VC2023 and VC2019 | -
3-oxoacyl-[acyl-carrier-protein] reductase (n-C18:0) | 3-Oxooctadecanoyl-[acyl-carrier protein] + H+ + NADPH <=> (R)-3-Hydroxyoctadecanoyl-[acyl-carrier protein] + NADP+ | cytosol | 1.1.1.100 | VC2021 | -
2-methylpropionyl-ACPmalonyl-[acyl-carrier-protein] C-acyltransferase (decarboxylating) | 2-methylpropionyl-ACP,isobutyryl-ACP + H+ + Malonyl-[acyl-carrier protein] => 4-methyl-3-oxo-pentanoyl-ACP + acyl carrier protein + CO2 | cytosol | 2.3.1.41 | VC2019 and VC2023 | -
4-methyl-3-oxo-pentanoyl-ACPNADP+ oxidoreductase | 4-methyl-3-oxo-pentanoyl-ACP + H+ + NADPH <=> 4-methyl-3-hydroxy-pentanoyl-ACP + NADP+ | cytosol | 1.1.1.100 | VC2021 | -
3-methylbutanoyl-ACPmalonyl-[acyl-carrier-protein] C-acyltransferase (decarboxylating) | 3-methylbutanoyl-ACP,isovaleryl-ACP + H+ + Malonyl-[acyl-carrier protein] => 5-methyl-3-oxo-hexanoyl-ACP + acyl carrier protein + CO2 | cytosol | 2.3.1.41 | VC2023 and VC2019 | -
5-methyl-3-oxo-hexanoyl-ACPNADP+ oxidoreductase | 5-methyl-3-oxo-hexanoyl-ACP + H+ + NADPH <=> 5-methyl-3-hydroxy-hexanoyl-ACP + NADP+ | cytosol | 1.1.1.100 | VC2021 | -
5-methyl-3-hydroxy-hexanoyl-ACP hydro-lyase | 5-methyl-3-hydroxy-hexanoyl-ACP => 5-methyl-trans-hex-2-enoyl-ACP + H2O | cytosol | 4.2.1.59 | - | -
5-methyl-trans-hex-2-enoyl-ACPNAD+ oxidoreductase (A-specific) | 5-methyl-trans-hex-2-enoyl-ACP + H+ + NADH => 5-methyl-hexanoyl-ACP + NAD+ | cytosol | 1.3.1.9 | - | -
5-methyl-hexanoyl-ACPmalonyl-[acyl-carrier-protein] C-acyltransferase (decarboxylating) | 5-methyl-hexanoyl-ACP + H+ + Malonyl-[acyl-carrier protein] => 7-methyl-3-oxo-octanoyl-ACP + acyl carrier protein + CO2 | cytosol | 2.3.1.41 | VC2019 and VC2023 | -
7-methyl-3-oxo-octanoyl-ACPNADP+ oxidoreductase | 7-methyl-3-oxo-octanoyl-ACP + H+ + NADPH <=> 7-methyl-3-hydroxy-octanoyl-ACP + NADP+ | cytosol | 1.1.1.100 | VC2021 | -
7-methyl-3-hydroxy-octanoyl-ACP hydro-lyase | 7-methyl-3-hydroxy-octanoyl-ACP => 7-methyl-trans-oct-2-enoyl-ACP + H2O | cytosol | 4.2.1.59 | - | -
7mtoct2eACP[c][e]:nad[c]P+ oxidoreductase (A-specific) | 7-methyl-trans-oct-2-enoyl-ACP + H+ + NADPH => 7-methyl-octanoyl-ACP + NADP+ | cytosol | 1.3.1.10 | - | -
7-methyl-octanoyl-ACPmalonyl-[acyl-carrier-protein] C-acyltransferase (decarboxylating) | 7-methyl-octanoyl-ACP + H+ + Malonyl-[acyl-carrier protein] => 9-methyl-3-oxo-decanoyl-ACP + acyl carrier protein + CO2 | cytosol | 2.3.1.41 | VC2023 and VC2019 | -
9-methyl-3-oxo-decanoyl-ACPNADP+ oxidoreductase | 9-methyl-3-oxo-decanoyl-ACP + H+ + NADPH <=> 9-methyl-3-hydroxy-decanoyl-ACP + NADP+ | cytosol | 1.1.1.100 | VC2021 | -
9-methyl-3-hydroxy-decanoyl-ACP hydro-lyase | 9-methyl-3-hydroxy-decanoyl-ACP => 9-methyl-trans-dec-2-enoyl-ACP + H2O | cytosol | 4.2.1.59 | - | -
9-methyl-trans-dec-2-enoyl-ACPNAD+ oxidoreductase (A-specific) | 9-methyl-trans-dec-2-enoyl-ACP + H+ + NADH => 9-methyl-decanoyl-ACP + NAD+ | cytosol | 1.3.1.9 | - | -
9-methyl-decanoyl-ACPmalonyl-[acyl-carrier-protein] C-acyltransferase (decarboxylating) | 9-methyl-decanoyl-ACP + H+ + Malonyl-[acyl-carrier protein] => 11-methyl-3-oxo-dodecanoyl-ACP + acyl carrier protein + CO2 | cytosol | 2.3.1.41 | VC2023 and VC2019 | -
11-methyl-3-oxo-dodecanoyl-ACPNADP+ oxidoreductase | 11-methyl-3-oxo-dodecanoyl-ACP + H+ + NADPH <=> 11-methyl-3-hydroxy-dodecanoyl-ACP + NADP+ | cytosol | 1.1.1.100 | VC2021 | -
11-methyl-3-hydroxy-dodecanoyl-ACP hydro-lyase | 11-methyl-3-hydroxy-dodecanoyl-ACP => 11-methyl-trans-dodec-2-enoyl-ACP + H2O | cytosol | 4.2.1.59 | - | -
11-methyl-trans-dodec-2-enoyl-ACPNAD+ oxidoreductase (A-specific) | 11-methyl-trans-dodec-2-enoyl-ACP + H+ + NADH => 11-methyl-dodecanoyl-ACP + NAD+ | cytosol | 1.3.1.9 | - | -
4-methyl-3-oxo-hexanoyl-ACPmalonyl-[acyl-carrier-protein] C-acyltransferase (decarboxylating) | 2-methylbutanoyl-ACP,2-methylbutyryl-ACP + H+ + Malonyl-[acyl-carrier protein] => 4-methyl-3-oxo-hexanoyl-ACP + acyl carrier protein + CO2 | cytosol | 2.3.1.41 | VC2023 and VC2019 | -
4-methyl-3-oxo-hexanoyl-ACPNADP+ oxidoreductase | 4-methyl-3-oxo-hexanoyl-ACP + H+ + NADPH <=> 4-methyl-3-hydroxy-hexanoyl-ACP + NADP+ | cytosol | 1.1.1.100 | VC2021 | -
4-methyl-3-hydroxy-hexanoyl-ACP hydro-lyase | 4-methyl-3-hydroxy-hexanoyl-ACP => 4-methyl-trans-hex-2-enoyl-ACP + H2O | cytosol | 4.2.1.59 | - | -
4mthex2eACP[c][e]:nad[c]P+ oxidoreductase (A-specific) | 4-methyl-trans-hex-2-enoyl-ACP + H+ + NADPH => 4-methyl-hexanoyl-ACP + NADP+ | cytosol | 1.3.1.10 | - | -
4-methyl-hexanoyl-ACPmalonyl-[acyl-carrier-protein] C-acyltransferase (decarboxylating) | 4-methyl-hexanoyl-ACP + H+ + Malonyl-[acyl-carrier protein] => 6-methyl-3-oxo-octanoyl-ACP + acyl carrier protein + CO2 | cytosol | 2.3.1.41 | VC2019 and VC2023 | -
6-methyl-3-oxo-octanoyl-ACPNADP+ oxidoreductase | 6-methyl-3-oxo-octanoyl-ACP + H+ + NADPH <=> 6-methyl-3-hydroxy-octanoyl-ACP + NADP+ | cytosol | 1.1.1.100 | VC2021 | -
6-methyl-3-hydroxy-octanoyl-ACP hydro-lyase | 6-methyl-3-hydroxy-octanoyl-ACP => 6-methyl-trans-oct-2-enoyl-ACP + H2O | cytosol | 4.2.1.59 | - | -
6-methyl-trans-oct-2-enoyl-ACPNAD+ oxidoreductase (A-specific) | 6-methyl-trans-oct-2-enoyl-ACP + H+ + NADH => 6-methyl-octanoyl-ACP + NAD+ | cytosol | 1.3.1.9 | - | -
6-methyl-octanoyl-ACPmalonyl-[acyl-carrier-protein] C-acyltransferase (decarboxylating) | 6-methyl-octanoyl-ACP + H+ + Malonyl-[acyl-carrier protein] => 8-methyl-3-oxo-decanoyl-ACP + acyl carrier protein + CO2 | cytosol | 2.3.1.41 | VC2019 and VC2023 | -
8-methyl-3-oxo-decanoyl-ACPNADP+ oxidoreductase | 8-methyl-3-oxo-decanoyl-ACP + H+ + NADPH <=> 8-methyl-3-hydroxy-decanoyl-ACP + NADP+ | cytosol | 1.1.1.100 | VC2021 | -
8-methyl-3-hydroxy-decanoyl-ACP hydro-lyase | 8-methyl-3-hydroxy-decanoyl-ACP => 8-methyl-trans-dec-2-enoyl-ACP + H2O | cytosol | 4.2.1.59 | - | -
8-methyl-trans-dec-2-enoyl-ACPNAD+ oxidoreductase (A-specific) | 8-methyl-trans-dec-2-enoyl-ACP + H+ + NADH => 8-methyl-decanoyl-ACP + NAD+ | cytosol | 1.3.1.9 | - | -
8-methyl-decanoyl-ACPmalonyl-[acyl-carrier-protein] C-acyltransferase (decarboxylating) | 8-methyl-decanoyl-ACP + H+ + Malonyl-[acyl-carrier protein] => 10-methyl-3-oxo-dodecanoyl-ACP + acyl carrier protein + CO2 | cytosol | 2.3.1.41 | VC2019 and VC2023 | -
10-methyl-3-oxo-dodecanoyl-ACPNADP+ oxidoreductase | 10-methyl-3-oxo-dodecanoyl-ACP + H+ + NADPH <=> 10-methyl-3-hydroxy-dodecanoyl-ACP + NADP+ | cytosol | 1.1.1.100 | VC2021 | -
4-methyl-pentanoyl-ACPmalonyl-[acyl-carrier-protein] C-acyltransferase (decarboxylating) | 4-methyl-pentanoyl-ACP + H+ + Malonyl-[acyl-carrier protein] => 6-methyl-3-oxo-heptanoyl-ACP + acyl carrier protein + CO2 | cytosol | 2.3.1.41 | VC2023 and VC2019 | -
6-methyl-3-oxo-heptanoyl-ACPNADP+ oxidoreductase | 6-methyl-3-oxo-heptanoyl-ACP + H+ + NADPH <=> 6-methyl-3-hydroxy-heptanoyl-ACP + NADP+ | cytosol | 1.1.1.100 | VC2021 | -
3-oxoacyl-[acyl-carrier-protein] synthase (n-C6:0) | Butyryl-ACP (n-C4:0ACP) + H+ + Malonyl-[acyl-carrier protein] => 3-Oxohexanoyl-[acyl-carrier protein] + acyl carrier protein + CO2 | cytosol | 2.3.1.41 | VC2023 and VC2019 | -
3-oxoacyl-[acyl-carrier-protein] reductase (n-C6:0) | 3-Oxohexanoyl-[acyl-carrier protein] + H+ + NADPH <=> (R)-3-Hydroxyhexanoyl-[acyl-carrier protein] + NADP+ | cytosol | 1.1.1.100 | VC2021 | -
6-methyl-heptanoyl-ACPmalonyl-[acyl-carrier-protein] C-acyltransferase (decarboxylating) | 6-methyl-heptanoyl-ACP + H+ + Malonyl-[acyl-carrier protein] => 8-methyl-3-oxo-nonanoyl-ACP + acyl carrier protein + CO2 | cytosol | 2.3.1.41 | VC2019 and VC2023 | -
8-methyl-3-oxo-nonanoyl-ACPNADP+ oxidoreductase | 8-methyl-3-oxo-nonanoyl-ACP + H+ + NADPH <=> 8-methyl-3-hydroxy-nonanoyl-ACP + NADP+ | cytosol | 1.1.1.100 | VC2021 | -
3-oxoacyl-[acyl-carrier-protein] synthase (n-C8:0) | H+ + Hexanoyl-ACP (n-C6:0ACP) + Malonyl-[acyl-carrier protein] => 3-Oxooctanoyl-[acyl-carrier protein] + acyl carrier protein + CO2 | cytosol | 2.3.1.41 | VC2023 and VC2019 | -
3-oxoacyl-[acyl-carrier-protein] reductase (n-C8:0) | 3-Oxooctanoyl-[acyl-carrier protein] + H+ + NADPH <=> (R)-3-Hydroxyoctanoyl-[acyl-carrier protein] + NADP+ | cytosol | 1.1.1.100 | VC2021 | -
8-methyl-nonanoyl-ACPmalonyl-[acyl-carrier-protein] C-acyltransferase (decarboxylating) | 8-methyl-nonanoyl-ACP + H+ + Malonyl-[acyl-carrier protein] => 10-methyl-3-oxo-undecanoyl-ACP + acyl carrier protein + CO2 | cytosol | 2.3.1.41 | VC2023 and VC2019 | -
10-methyl-3-oxo-undecanoyl-ACPNADP+ oxidoreductase | 10-methyl-3-oxo-undecanoyl-ACP + H+ + NADPH <=> 10-methyl-3-hydroxy-undecanoyl-ACP + NADP+ | cytosol | 1.1.1.100 | VC2021 | -
beta-ketoacyl-ACP synthase | Acetyl-ACP + H+ + Malonyl-[acyl-carrier protein] => acyl carrier protein + Acetoacetyl-ACP + CO2 | cytosol | 2.3.1.41 | VC2023 and VC2019 | -
3-oxoacyl-[acyl-carrier-protein] reductase (n-C4:0) | Acetoacetyl-ACP + H+ + NADPH <=> (3R)-3-Hydroxyacyl-[acyl-carrier protein] + NADP+ | cytosol | 1.1.1.100 | VC2021 | -

Genes: VC2021, VC2019, VC2023, VC2231, VC1740, VC1047, VC2758, VC1985, VC2341, VCA1110, VC0249, VC2484

Subsystem: Fatty acid synthesis